2702.461 (emmamglass/bacterialvaginosis_interactions): Tyrosine metabolism
Organism: Gardnerella vaginalis
5 reactions and 4 genes.
The model file names no subsystems; reactions are grouped by the subsystem or pathway that their identifiers have in BiGG, VMH, KEGG or MetaCyc, so a group may be only a fragment of its pathway.
Identifiers like aad:TC41_0457 are KEGG genes, often of other species, which seem to stand in for this genome's matching genes.

reaction | equation | compartment | EC | gene rule | PMID
5-Oxopent-3-ene-1,2,5-tricarboxylate carboxy-lyase | 5-Carboxy-2-oxohept-3-enedioate + H+ => 2-Hydroxyhepta-2,4-dienedioate + CO2 | cytosol | 4.1.1.68 | aad:TC41_0457 | -
rxn02885 | 2-Oxohept-3-enedioate <=> 2-Hydroxyhepta-2,4-dienedioate | cytosol | 5.3.2.M1, 5.3.3.- | aad:TC41_0457 | -
3,4-Dihydroxy-L-Phenylalanine:Oxygen 4,5-Oxidoreductase (Recyclizing) | L-Dopa + O2 => 4-(L-Alanin-3-yl)-2-hydroxy-cis,cis-muconate 6-semialdehyde + H+ | cytosol | 1.13.11.-, 1.13.11.29 | mtv:RVBD_0781 | -
3-(4-Hydroxyphenyl)pyruvate keto-enol-isomerase | p-hydroxyphenylpyruvate => 4-Hydroxy-enol-phenylpyruvate | cytosol | 5.3.2.1 | pmf:P9303_17651 | -
3,4-Dihydroxyphenylglycolaldehyde Reductase | 3,4-Dihydroxymandelaldehyde + NADH + H+ <=> 3,4-Dihydroxyphenylethyleneglycol + NAD | cytosol | 1.1.1.1 | gva:HMPREF0424_0254 | -